One subsystem of Dyella79_base (Unsaif/metabolic_modelling_advancements), a genome-scale metabolic model of an organism or community that the file does not name: 35 reactions and 27 genes.
The model file names no subsystems; reactions are grouped by the subsystem or pathway that their identifiers have in BiGG, VMH, KEGG or MetaCyc, so a group may be only a fragment of its pathway.

1. Acetylornithine deacetylase, EC 3.5.1.16
   N2-Acetyl-L-ornithine + H2O → Acetate + Ornithine  (cytosol)
   Genes: WP_026635276.1

2. Ornithine carbamoyltransferase, EC 2.1.3.3
   Carbamoyl phosphate + Ornithine ⇌ L-Citrulline + H+ + Phosphate  (cytosol)
   Genes: WP_026635272.1

3. Argininosuccinate synthase, EC 6.3.4.5
   L-Aspartate + ATP + L-Citrulline → AMP + N(omega)-(L-Arginino)succinate + H+ + Diphosphate  (cytosol)
   Genes: WP_026635275.1

4. Argininosuccinate lyase, EC 4.3.2.1
   N(omega)-(L-Arginino)succinate ⇌ L-Arginine + Fumarate  (cytosol)
   Genes: WP_026635279.1

5. Arginine decarboxylase, EC 4.1.1.19
   L-Arginine + H+ → Agmatine + CO2  (cytosol)
   Genes: WP_026634607.1

6. Agmatinase, EC 3.5.3.11
   Agmatine + H2O → Putrescine + Urea  (cytosol)
   Genes: WP_026635812.1

7. Spermidine synthase, EC 2.5.1.16
   S-Adenosylmethioninamine + Putrescine → 5-Methylthioadenosine + H+ + Spermidine  (cytosol)
   Genes: WP_026634608.1

8. 5  methylthioadenosine phosphorylase, EC 2.4.2.28
   5-Methylthioadenosine + Phosphate → Adenine + 5-Methylthio-5-deoxy-D-ribose 1-phosphate  (cytosol)
   Genes: WP_026633226.1

9. 5-methylthioribose-1-phosphate isomerase, EC 5.3.1.23
   5-Methylthio-5-deoxy-D-ribose 1-phosphate ⇌ 5-Methylthio-5-deoxy-D-ribulose 1-phosphate  (cytosol)
   Genes: WP_026634416.1

10. 5-Methylthio-5-deoxy-D-ribulose 1-phosphate dehydratase, EC 4.2.1.109
   5-Methylthio-5-deoxy-D-ribulose 1-phosphate → H2O + 2,3-diketo-5-methylthio-1-phosphopentane  (cytosol)
   Genes: WP_026634540.1

11. 2,3-diketo-5-methylthio-1-phosphopentane degradation reaction
   3 H2O + 2 NAD+ + 2,3-diketo-5-methylthio-1-phosphopentane → Formate + 4 H+ + 2 NADH + Phosphate + 2-keto-4-methylthiobutyrate  (cytosol)

12. 2-keto-4-methylthiobutyrate transamination, EC 2.6.1.5, 2.6.1.57
   L-Glutamate + 2-keto-4-methylthiobutyrate → 2-Oxoglutarate + L-Methionine  (cytosol)
   Genes: WP_026635041.1

13. 4-aminobutyrate transaminase, EC 2.6.1.19
   4-Aminobutanoate + 2-Oxoglutarate → L-Glutamate + Succinic semialdehyde  (cytosol)
   Genes: WP_026635156.1

14. N-acetylglutamate synthase, EC 2.3.1.1
   Acetyl-CoA + L-Glutamate → N-Acetyl-L-glutamate + CoA + H+  (cytosol)

15. Acetylornithine transaminase, EC 2.6.1.11
   N2-Acetyl-L-ornithine + 2-Oxoglutarate ⇌ N-Acetyl-L-glutamate 5-semialdehyde + L-Glutamate  (cytosol)
   Genes: WP_026634880.1 or WP_026635156.1

16. N-acetyl-g-glutamyl-phosphate reductase, EC 1.2.1.38
   N-Acetyl-L-glutamate 5-semialdehyde + NADP+ + Phosphate ⇌ N-Acetyl-L-glutamyl 5-phosphate + H+ + NADPH  (cytosol)
   Rhea 21588, 21589; KEGG R03443; MetaNetX MNXR95530

17. Glutamate 5-kinase, EC 2.7.2.11
   ATP + L-Glutamate → ADP + L-Glutamate 5-phosphate  (cytosol)
   Genes: WP_026635281.1

18. Glutamate-5-semialdehyde dehydrogenase, EC 1.2.1.41
   L-Glutamate 5-phosphate + H+ + NADPH → L-Glutamate 5-semialdehyde + NADP+ + Phosphate  (cytosol)
   Genes: WP_026635282.1

19. L-glutamate 5-semialdehyde dehydratase (spontaneous)
   L-Glutamate 5-semialdehyde → 1-Pyrroline-5-carboxylate + H+ + H2O  (cytosol)
   Genes: none (spontaneous)

20. 1-pyrroline-5-carboxylate dehydrogenase, EC 1.5.1.12
   1-Pyrroline-5-carboxylate + 2 H2O + NAD+ → L-Glutamate + H+ + NADH  (cytosol)
   Genes: WP_026635490.1

21. Pyrroline-5-carboxylate reductase, EC 1.5.1.2
   1-Pyrroline-5-carboxylate + 2 H+ + NADPH → NADP+ + L-Proline  (cytosol)
   Genes: WP_026633553.1

22. Proline dehydrogenase, EC 1.5.99.8
   FAD + L-Proline → 1-Pyrroline-5-carboxylate + FADH2 + H+  (cytosol)
   Genes: WP_026635490.1

23. Succinate-semialdehyde dehydrogenase (NAD), EC 1.2.1.24
   H2O + NAD+ + Succinic semialdehyde → 2 H+ + NADH + Succinate  (cytosol)
   Genes: WP_026633212.1 or WP_026634163.1 or WP_026634603.1

24. Succinate-semialdehyde dehydrogenase (NADP), EC 1.2.1.79
   H2O + NADP+ + Succinic semialdehyde → 2 H+ + NADPH + Succinate  (cytosol)
   Genes: WP_026633212.1 or WP_026634163.1

25. Ornithine transaminase, EC 2.6.1.13
   2-Oxoglutarate + Ornithine → L-Glutamate + L-Glutamate 5-semialdehyde  (cytosol)
   Genes: WP_026635156.1

26. Succinylornithine transaminase, EC 2.6.1.81
   2-Oxoglutarate + N2-Succinyl-L-ornithine → L-Glutamate + N2-Succinyl-L-glutamate 5-semialdehyde  (cytosol)
   Genes: WP_026634880.1

27. Succinylglutamic semialdehyde dehydrogenase, EC 1.2.1.71
   H2O + NAD+ + N2-Succinyl-L-glutamate 5-semialdehyde → 2 H+ + NADH + N2-Succinyl-L-glutamate  (cytosol)

28. Succinylglutamate desuccinylase, EC 3.5.1.96
   H2O + N2-Succinyl-L-glutamate → L-Glutamate + Succinate  (cytosol)

29. Arginine succinyltransferase, EC 2.3.1.109
   L-Arginine + Succinyl-CoA → CoA + H+ + N2-Succinyl-L-arginine  (cytosol)

30. Succinylarginine dihydrolase, EC 3.5.3.23
   2 H+ + 2 H2O + N2-Succinyl-L-arginine → CO2 + 2 Ammonium + N2-Succinyl-L-ornithine  (cytosol)
   Genes: WP_026634880.1

31. Ornithine cyclodeaminase, EC 4.3.1.12
   Ornithine → Ammonium + L-Proline  (cytosol)
   Genes: WP_081805300.1

32. Adenosylmethionine decarboxylase, EC 4.1.1.50
   S-Adenosyl-L-methionine + H+ → S-Adenosylmethioninamine + CO2  (cytosol)
   Genes: WP_026633844.1

33. Aminopeptidase (pro-gly)
   H2O + L-Prolinylglycine → Glycine + L-Proline  (cytosol)
   Genes: WP_026633334.1 or WP_026633419.1 or WP_026635620.1

34. Arginine decarboxylase, EC 4.1.1.19
   L-Arginine + H+ → Agmatine + CO2  (periplasm)
   Genes: WP_026634607.1

35. Carbamoyl-phosphate synthase (glutamine-hydrolysing), EC 6.3.5.5
   2 ATP + L-Glutamine + H2O + Bicarbonate → 2 ADP + Carbamoyl phosphate + L-Glutamate + 2 H+ + Phosphate  (cytosol)
   Genes: WP_026634352.1 or WP_026634353.1 or (WP_026634352.1 and WP_026634353.1)

Genes: WP_026635156.1, WP_026635276.1, WP_026634880.1, WP_026633844.1, WP_026635812.1, WP_026633334.1, WP_026633419.1, WP_026635620.1, WP_026634607.1, WP_026635279.1, WP_026635275.1, WP_026634352.1, WP_026634353.1, WP_026635282.1, WP_026635281.1, WP_026634540.1, WP_026633226.1, WP_026634416.1, WP_026635272.1, WP_081805300.1, WP_026635490.1, WP_026633553.1, WP_026634608.1, WP_026633212.1, WP_026634163.1, WP_026634603.1, WP_026635041.1

Subsystem: Arginine and proline metabolism